One subsystem of Methanosaeta_concilii_constrained_20150305.1_ADP_reaction_Biomass_ATP_ECHH_removed (SystemsBioinformatics/pub-data), a genome-scale metabolic model of Methanothrix soehngenii: 21 reactions and 16 genes.
The model file names no subsystems; reactions are grouped by the subsystem or pathway that their identifiers have in BiGG, VMH, KEGG or MetaCyc, so a group may be only a fragment of its pathway.

1. triaminopyrimidine triphosphate phosphorilase
   triaminopyrimidine triphosphate + H2O => 2,5-Diamino-6-hydroxy-4-(5-phosphoribosylamino)-pyrimidine + Diphosphate + H+  (cytosol)

2. _2,5-diamino-6-ribosylamino-4(3H)-pyrimidinone 5-phosphate reductase
   H+ + NADH + 2,5-Diamino-6-hydroxy-4-(5-phosphoribosylamino)-pyrimidine => NAD+ + 2,5-diamino-6-ribitylamino-4(3H)-pyrimidinone 5-phosphate  (cytosol)
   Genes: (Mbar_A0752) and (Mbar_A0489)

3. aminopropanol phosphorylase
   ATP + 1-Aminopropan-2-ol => D-1-Aminopropan-2-ol O-phosphate + H+ + ADP  (cytosol)
   Genes: Mbar_A3455

4. Nicotinate-nucleotide 5-hydroxybenzimidazole phosphoribosyltransferase
   Nicotinate D-ribonucleotide + 5-hydroxybenzimidazole => N1-(5-Phospho-alpha-D-ribosyl)-5-hydroxybenzimidazole + H+ + Nicotinate  (cytosol)
   Genes: Mbar_A0178

5. alpha-ribazole 5-phosphate phosphatase
   H2O + N1-(5-Phospho-alpha-D-ribosyl)-5-hydroxybenzimidazole => Phosphate + N1-(alpha-D-ribosyl)-5-hydroxybenzimidazole  (cytosol)
   Genes: Mbar_A3455

6. Adenosylcobalamin 5-phosphate synthase
   N1-(alpha-D-ribosyl)-5-hydroxybenzimidazole + Adenosine-GDP-cobinamide => GMP + H+ + Adenosylcobalamin-HBI  (cytosol)
   Genes: Mbar_A3456

7. _7,8-didemethyl-8-hydroxy-5-deazariboflavin synthetase
   H2O + 3-(4-Hydroxyphenyl)pyruvate + 2 NADP+ + 4-(1-D-Ribitylamino)-5-aminouracil => 2 H+ + 2 NADPH + 7,8-didemethyl-8-hydroxy-5-deazariboflavin + Oxalate + Ammonium  (cytosol)
   Genes: (Mbar_A3415) and (Mbar_A3416 or Mbar_A3417)

8. LPPG:Fo 2-phospho-L-lactate transferase, EC 2.7.8.28
   lactyl-(2)-diphospho-(5)-guanosine + 7,8-didemethyl-8-hydroxy-5-deazariboflavin => GMP + coenzyme ferredoxin 420-0 + H+  (cytosol)
   Genes: Mbar_A1631

9. gamma-F420-0:gamma-L-glutamate ligase, EC 6.3.2.31
   L-Glutamate + coenzyme ferredoxin 420-0 + GTP => Phosphate + coenzyme ferredoxin 420-1 + H+ + GDP  (cytosol)
   Genes: Mbar_A0855 or Mbar_A2311

10. gamma-F420-1:gamma-L-glutamate ligase, EC 6.3.2.34
   L-Glutamate + coenzyme ferredoxin 420-1 + GTP => Phosphate + H+ + coenzyme ferredoxin 420-2 (oxidized) + GDP  (cytosol)
   Genes: Mbar_A0855 or Mbar_A2311

11. isopentenyl diphosphate isomerase (type3)
   NADPH + H+ + coenzyme ferredoxin 420-2 (oxidized) + Isopentenyl diphosphate => NADP+ + coenzyme ferredoxin 420-2 (reduced) + Dimethylallyl diphosphate  (cytosol)
   Genes: Mbar_A1419

12. isopentenyl diphosphate isomerase (type3)
   H+ + coenzyme ferredoxin 420-2 (oxidized) + NADH + Isopentenyl diphosphate => NAD+ + coenzyme ferredoxin 420-2 (reduced) + Dimethylallyl diphosphate  (cytosol)
   Genes: Mbar_A1419

13. gamma-F420-2:gamma-L-glutamate ligase
   L-Glutamate + coenzyme ferredoxin 420-2 (oxidized) + GTP => Phosphate + H+ + coenzyme ferredoxin 420-3 + GDP  (cytosol)
   Genes: Mbar_A0855 or Mbar_A2311

14. gamma-F420-3:gamma-L-glutamate ligase
   L-Glutamate + coenzyme ferredoxin 420-3 + GTP => Phosphate + H+ + GDP + coenzyme ferredoxin 420-4  (cytosol)
   Genes: Mbar_A0855 or Mbar_A2311

15. gamma-F420-4:gamma-L-glutamate ligase
   L-Glutamate + GTP + coenzyme ferredoxin 420-4 => Phosphate + H+ + GDP + coenzyme ferredoxin 420-5  (cytosol)
   Genes: Mbar_A0855 or Mbar_A2311

16. gamma-F420-5:gamma-L-glutamate ligase
   L-Glutamate + GTP + coenzyme ferredoxin 420-5 => coenzyme ferredoxin 420-6 + H+ + GDP + Phosphate  (cytosol)
   Genes: Mbar_A0855 or Mbar_A2311

17. gamma-F420-6:gamma-L-glutamate ligase
   L-Glutamate + coenzyme ferredoxin 420-6 + GTP => coenzyme ferredoxin 420-7 + Phosphate + H+ + GDP  (cytosol)
   Genes: Mbar_A0855 or Mbar_A2311

18. coenzyme F390 synthetase (GTP), EC 2.7.7.
   coenzyme ferredoxin 420-2 (oxidized) + GTP => Diphosphate + coenzyme F390 (guanosine)  (cytosol)
   Genes: Mbar_A0211 or Mbar_A0508 or Mbar_A2872

19. coenzyme F390 synthetase (ATP), EC 2.7.7.
   ATP + coenzyme ferredoxin 420-2 (oxidized) => coenzyme F390 (adenosine) + Diphosphate  (cytosol)
   Genes: Mbar_A0211 or Mbar_A0508 or Mbar_A2872

20. 2-phospho-L-lactate synthase
   L-Lactate + GTP => GDP + 2-phospho-L-lactate + H+  (cytosol)

21. LPPG synthetase, EC 2.7.7.68
   2-phospho-L-lactate + H+ + GTP => Diphosphate + lactyl-(2)-diphospho-(5)-guanosine  (cytosol)
   Genes: Mbar_A3457

Genes: Mbar_A3455, Mbar_A0178, Mbar_A3457, Mbar_A1419, Mbar_A0855, Mbar_A2311, Mbar_A3415, Mbar_A3416, Mbar_A3417, Mbar_A3456, Mbar_A1631, Mbar_A0211, Mbar_A0508, Mbar_A2872, Mbar_A0752, Mbar_A0489

Subsystem: Vitamins & Cofactor Biosynthesis